Cardiolipin Biosynthesis CL(i-15:0/i-15:0/i-17:0/22:0) (PW451868)

Organism: Homo sapiens
Category: Metabolic

Description:
Cardiolipin (CL) is an important component of the inner mitochondrial membrane where it constitutes about 20% of the total lipid composition. It is essential for the optimal function of numerous enzymes that are involved in mitochondrial energy metabolism (Wikipedia). Cardiolipin biosynthesis occurs mainly in the mitochondria, but there also exists an alternative synthesis route for CDP-diacylglycerol that takes place in the endoplasmic reticulum. This second route may supplement this pathway. All membrane-localized enzymes are coloured dark green in the image. First, dihydroxyacetone phosphate (or glycerone phosphate) from glycolysis is used by the cytosolic enzyme glycerol-3-phosphate dehydrogenase [NAD(+)] to synthesize sn-glycerol 3-phosphate. Second, the mitochondrial outer membrane enzyme glycerol-3-phosphate acyltransferase esterifies an acyl-group to the sn-1 position of sn-glycerol 3-phosphate to form 1-acyl-sn-glycerol 3-phosphate (lysophosphatidic acid or LPA). Third, the enzyme 1-acyl-sn-glycerol-3-phosphate acyltransferase converts LPA into phosphatidic acid (PA or 1,2-diacyl-sn-glycerol 3-phosphate) by esterifying an acyl-group to the sn-2 position of the glycerol backbone. PA is then transferred to the inner mitochondrial membrane to continue cardiolipin synthesis. Fourth, magnesium-dependent phosphatidate cytidylyltransferase catalyzes the conversion of PA into CDP-diacylglycerol. Fifth, CDP-diacylglycerol--glycerol-3-phosphate 3-phosphatidyltransferase synthesizes phosphatidylglycerophosphate (PGP). Sixth, phosphatidylglycerophosphatase and protein-tyrosine phosphatase dephosphorylates PGP to form phosphatidylglycerol (PG). Last, cardiolipin synthase catalyzes the synthesis of cardiolipin by transferring a phosphatidyl group from a second CDP-diacylglycerol to PG. It requires a divalent metal cation cofactor.

Reactions among these elements:
1. Dihydroxyacetone phosphate + NADH => Glycerol 3-phosphate + NAD; catalyst: Glycerol-3-phosphate dehydrogenase [NAD(+)], cytoplasmic (GPD1)
2. Isopentadecanoyl-CoA + Glycerol 3-phosphate => Coenzyme A + LysoPA(i-15:0/0:0); catalyst: Glycerol-3-phosphate acyltransferase

Proteins:
Glycerol-3-phosphate dehydrogenase [NAD(+)], cytoplasmic (GPD1, P21695); 1-Acyl-sn-glycerol-3-phosphate acyltransferase epsilon (AGPAT5, Q9NUQ2); Phosphatidate cytidylyltransferase 2 (CDS2, O95674); CDP-diacylglycerol--glycerol-3-phosphate 3-phosphatidyltransferase, mitochondrial (PGS1, Q32NB8); Phosphatidylglycerophosphatase and protein-tyrosine phosphatase 1 (PTPMT1, Q8WUK0); Cardiolipin synthase (CRLS1, Q9UJA2); Glycerol-3-phosphate acyltransferase

Genes in the diagram:
GPAM

Metabolites:
CDP-DG(i-15:0/i-15:0); Coenzyme A; Cytidine monophosphate; Cytidine triphosphate; Dihydroxyacetone phosphate; Glycerol 3-phosphate; Hydrogen Ion; Isopentadecanoyl-CoA; LysoPA(i-15:0/0:0); NAD; NADH; PA(i-15:0/i-15:0); PG(16:0/16:0); Phosphate; Pyrophosphate; Water

References:
PMID 16678169, PMID 21173190, PMID 22409430, PMID 18238778